Citrate cycle (TCA cycle) in Bacillus cereus F837/76
Subsystem of Path2Models BMID000000140619, a genome-scale metabolic model of Bacillus cereus F837/76. It holds 26 reactions and 49 genes.
The model assigns no subsystems; reactions are grouped by the KEGG pathway of their KEGG reaction, so a group may be only a fragment of its pathway. Arrows are two-way because the pipeline did not curate directions.

reaction | equation | compartment | EC | gene rule | PMID
MNXR5404_i: oxalosuccinate carboxy-lyase (2-oxoglutarate-forming) | H(+) + oxalatosuccinate(3-) <=> CO(2) + 2-oxoglutarate | intracellular | 1.1.1.41, 1.1.1.42, 4.1.1.- | bcf_23005 or MetaCyc_GHGC_4601_MONOMER | -
MNXR3972_i: 2-oxoglutarate:ferredoxin oxidoreductase (decarboxylating) | 2 H(+) + CO(2) + 2 reduced ferredoxin + succinyl-CoA(5-) <=> CoA + 2 oxidized ferredoxin + 2-oxoglutarate | intracellular | 1.2.7.3 | bcf_18720 or bcf_18725 or bcf_06300 or bcf_06305 or bcf_13570 or bcf_19720 or bcf_20690 | -
MNXR59171_i: R00621 | 2 H(+) + 2-oxoglutarate + Thiamine diphosphate <=> CO(2) + 3-Carboxy-1-hydroxypropyl-ThPP | intracellular | 1.2.4.2 | bcf_06305 or bcf_06300 or bcf_13570 or bcf_18720 or bcf_18725 or bcf_19720 or bcf_20690 | -
MNXR59473_i: R03316 | [Dihydrolipoyllysine-residue succinyltransferase] S-succinyldihydrolipoyllysine + Thiamine diphosphate <=> 3-Carboxy-1-hydroxypropyl-ThPP + Enzyme N6-(lipoyl)lysine | intracellular | 1.2.4.2 | bcf_06305 or bcf_06300 or bcf_13570 or bcf_18720 or bcf_18725 or bcf_19720 or bcf_20690 | -
MNXR59470_i: R03270 | H(+) + [Dihydrolipoyllysine-residue acetyltransferase] S-acetyldihydrolipoyllysine + Thiamine diphosphate <=> 2-Hydroxyethyl-ThPP + Enzyme N6-(lipoyl)lysine | intracellular | 1.2.4.1 | bcf_13580 or bcf_13585 or bcf_19730 or bcf_19735 or bcf_13570 or bcf_13575 or bcf_19720 or bcf_19725 or bcf_20690 | -
MNXR59103_i: pyruvate:thiamin diphosphate acetaldehydetransferase (decarboxylating) | H(+) + H(+) + pyruvate + Thiamine diphosphate <=> CO(2) + 2-Hydroxyethyl-ThPP | intracellular | 1.2.4.1, 2.2.1.6, 4.1.1.1 | bcf_13580 or bcf_13585 or bcf_19730 or bcf_19735 or bcf_04480 or bcf_07075 or bcf_07080 or bcf_09060 or bcf_09065 or bcf_13570 or bcf_13575 or bcf_19720 or bcf_19725 or bcf_20690 or MetaCyc_GHGC_2472_MONOMER or MetaCyc_GHGC_2473_MONOMER or MetaCyc_GHGC_2490_MONOMER or MetaCyc_GHGC_2491_MONOMER or MetaCyc_GHGC_3945_MONOMER or MetaCyc_GHGC_3946_MONOMER or MetaCyc_GHGC_3947_MONOMER | -
MNXR4383_i: ATP:oxaloacetate carboxy-lyase (transphosphorylating;phosphoenolpyruvate-forming) | CO(2) + ADP + phosphoenolpyruvate <=> ATP + oxaloacetate | intracellular | 4.1.1.49 | bcf_23925 or MetaCyc_GHGC_4785_MONOMER | -
MNXR1298_i: acetyl-CoA:oxaloacetate C-acetyltransferase (thioester-hydrolysing) | H2O + acetyl-CoA(4-) + oxaloacetate <=> H(+) + CoA + citrate | intracellular | 2.3.3.1, 2.3.3.3, 4.1.3.7 | bcf_11695 or bcf_23010 or MetaCyc_GHGC_4602_MONOMER | -
MNXR443_i: citrate hydro-lyase (cis-aconitate-forming) | H2O + cis-aconitate(3-) <=> citrate | intracellular | 4.2.1.3, 4.2.1.4 | bcf_17940 or MetaCyc_GHGC_3588_MONOMER | -
MNXR389_i: acetyl-CoA:oxaloacetate C-acetyltransferase [(pro-S)-carboxymethyl-forming, ADP-phosphorylating] | CoA + citrate + ATP <=> acetyl-CoA(4-) + oxaloacetate + ADP + phosphate | intracellular | 2.3.3.8, 4.1.3.6 | bcf_11695 or bcf_23010 | -
MNXR15075_i: acetyl-CoA:enzyme N6-(dihydrolipoyl)lysine S-acetyltransferase | dihydrolipoylprotein + acetyl-CoA(4-) <=> CoA + [Dihydrolipoyllysine-residue acetyltransferase] S-acetyldihydrolipoyllysine | intracellular | 2.3.1.12 | bcf_13575 or bcf_19725 or bcf_13570 or bcf_13580 or bcf_13585 or bcf_19720 or bcf_19730 or bcf_19735 or bcf_20690 | -
MNXR56605_i: pyruvate:ferredoxin 2-oxidoreductase (CoA-acetylating) | H(+) + CO(2) + reduced ferredoxin + acetyl-CoA(4-) <=> CoA + oxidized ferredoxin + pyruvate | intracellular | 1.2.7.-, 1.2.7.1 | bcf_02490 or bcf_13570 or bcf_13575 or bcf_13580 or bcf_13585 or bcf_19720 or bcf_19725 or bcf_19730 or bcf_19735 or bcf_20690 | -
MNXR4112_i: Pyruvate:carbon-dioxide ligase (ADP-forming) | pyruvate + ATP + bicarbonate <=> H(+) + oxaloacetate + ADP + phosphate | intracellular | 6.4.1.1 | bcf_19610 or MetaCyc_GHGC_3922_MONOMER | -
MNXR3464_i: (S)-malate:NAD+ oxidoreductase | H(+) + NADH(2-) + oxaloacetate <=> NAD(+) + (S)-malate | intracellular | 1.1.1.299, 1.1.1.37, 1.1.1.38 | bcf_23000 | -
MNXR2338_i: (S)-malate hydro-lyase (fumarate-forming) | H2O + fumarate(2-) <=> (S)-malate | intracellular | 4.2.1.2 | bcf_02370 or bcf_08690 or MetaCyc_GHGC_1738_MONOMER | -
MNXR60456_i: enzyme N6-(dihydrolipoyl)lysine:NAD+ oxidoreductase | H(+) + NADH(2-) + Enzyme N6-(lipoyl)lysine <=> dihydrolipoylprotein + NAD(+) | intracellular | 1.8.1.4 | bcf_13570 or bcf_19720 or bcf_20690 or bcf_06300 or bcf_06305 or bcf_18720 or bcf_18725 or bcf_20675 or bcf_20680 or bcf_20685 or bcf_13575 or bcf_13580 or bcf_13585 or bcf_19725 or bcf_19730 or bcf_19735 | -
MNXR15076_i: succinyl-CoA:enzyme N6-(dihydrolipoyl)lysine S-succinyltransferase | dihydrolipoylprotein + succinyl-CoA(5-) <=> CoA + [Dihydrolipoyllysine-residue succinyltransferase] S-succinyldihydrolipoyllysine | intracellular | 2.3.1.61 | bcf_06300 or bcf_06305 or bcf_13570 or bcf_18720 or bcf_18725 or bcf_19720 or bcf_20690 | -
MNXR31728_i: Isocitrate:NAD+ oxidoreductase (decarboxylating) | NAD(+) + isocitrate(3-) <=> NADH(2-) + CO(2) + 2-oxoglutarate | intracellular | 1.1.1.286, 1.1.1.41 | bcf_23005 | -
MNXR55831_i: GTP:oxaloacetate carboxy-lyase (adding GTP;phosphoenolpyruvate-forming) | H(+) + oxaloacetate + GTP <=> CO(2) + GDP(2-) + phosphoenolpyruvate | intracellular | 4.1.1.32 | bcf_23925 | -
MNXR57656_i: ITP:oxaloacetate carboxy-lyase (adding ITP; phosphoenolpyruvate-forming) | H(+) + CO(2) + phosphoenolpyruvate + IDP <=> ITP(3-) + oxaloacetate | intracellular | 4.1.1.32, 4.1.1.49 | bcf_23925 | -
MNXR59181_i: Succinate:CoA ligase (IDP-forming) | H(+) + phosphate + IDP + succinyl-CoA(5-) <=> CoA + succinate(2-) + ITP(3-) | intracellular | 6.2.1.4 | bcf_19045 or bcf_19050 | -
MNXR4958_i: Succinate:CoA ligase (ADP-forming) | ADP + phosphate + succinyl-CoA(5-) <=> CoA + succinate(2-) + ATP | intracellular | 6.2.1.4, 6.2.1.5 | bcf_19045 or bcf_19050 | -
MNXR55927_i: Succinate:CoA ligase (GDP-forming) | H(+) + CoA + succinate(2-) + GTP <=> GDP(2-) + phosphate + succinyl-CoA(5-) | intracellular | 6.2.1.4 | bcf_19045 or bcf_19050 | -
MNXR35686_i: Succinate:ubiquinone oxidoreductase | succinate(2-) + Ubiquinone <=> Ubiquinol + fumarate(2-) | intracellular | 1.3.5.1 | bcf_22600 or bcf_22605 or bcf_22610 | -
MNXR35657_i: Isocitrate:NADP+ oxidoreductase | H(+) + oxalatosuccinate(3-) + NADPH <=> NADP(+) + isocitrate(3-) | intracellular | 1.1.1.42 | bcf_23005 | -
MNXR30609_i: isocitrate hydro-lyase (cis-aconitate-forming) | H2O + cis-aconitate(3-) <=> isocitrate(3-) | intracellular | 4.2.1.3 | bcf_17940 | -